One subsystem of Path2Models BMID000000140384, a genome-scale metabolic model of Mycobacterium africanum (strain GM041182): 10 reactions and 14 genes.
The model assigns no subsystems; reactions are grouped by the KEGG pathway of their KEGG reaction, so a group may be only a fragment of its pathway. Arrows are two-way because the pipeline did not curate directions.

1. Biotinyl-5'-AMP:apo-[carboxylase] ligase (AMP-forming), EC 6.3.4.10, 6.3.4.11, 6.3.4.15, 6.3.4.9
   H(+) + AMP + Holo-[carboxylase] <=> biotinyl-5'-AMP + Apo-[carboxylase]  (intracellular)
   Genes: MAF_32900
   KEGG R05145

2. biotin:CoA ligase (AMP-forming), EC 6.2.1.11, 6.3.4.10, 6.3.4.11, 6.3.4.15, 6.3.4.9
   H(+) + ATP + biotin <=> diphosphate(3-) + biotinyl-5'-AMP  (intracellular)
   Genes: MAF_32900
   KEGG R01074

3. 6-Carboxyhyxanoate:CoA ligase (AMP-forming), EC 6.2.1.14
   diphosphate(3-) + AMP + pimeloyl-CoA(5-) <=> CoA + pimelate(2-) + ATP  (intracellular)
   Genes: MetaCyc_GJCK_1612_MONOMER
   KEGG R03209

4. dethiobiotin:sulfur sulfurtransferase, EC 2.8.1.6
   2 H(+) + dethiobiotin(1-) + 2 S-adenosyl-L-methionine + 2 e(-) + a sulfur acceptor <=> biotin + 2 5'-deoxyadenosine + 2 L-methionine zwitterion  (intracellular)
   Genes: MAF_16010
   KEGG R01078

5. 7,8-Diaminononanoate:carbon-dioxide cyclo-ligase, EC 6.3.3.3
   3 H(+) + dethiobiotin(1-) + ADP + phosphate <=> 7,8-diaminononanoate cation + CO(2) + ATP  (intracellular)
   Genes: MAF_15970 or MetaCyc_GJCK_1613_MONOMER
   KEGG R03182

6. 6-Carboxyhexanoyl-CoA:L-alanine C-carboxyhexanoyltransferase (decarboxylating), EC 2.3.1.47
   H(+) + L-alanine zwitterion + pimeloyl-CoA(5-) <=> 8-amino-7-oxononanoic acid zwitterion + CoA + CO(2)  (intracellular)
   Genes: MAF_00320 or MAF_15960 or MetaCyc_GJCK_35_MONOMER or MetaCyc_GJCK_1612_MONOMER
   KEGG R03210

7. S-Adenosyl-L-methionine:8-amino-7-oxononanoate aminotransferase, EC 2.6.1.62
   8-amino-7-oxononanoic acid zwitterion + S-adenosyl-L-methionine <=> 7,8-diaminononanoate cation + S-adenosyl-4-methylthio-2-oxobutanoate  (intracellular)
   Genes: MAF_15950 or MetaCyc_GJCK_1611_MONOMER
   KEGG R03231

8. RXN-11484.c, EC 2.3.1.47
   8-amino-7-oxononanoic acid zwitterion + CO(2) + holo-[acyl-carrier protein] <=> Pimelyl-[acyl-carrier protein] + L-alanine zwitterion  (intracellular)
   Genes: MAF_00320 or MAF_15960
   KEGG R10124

9. 3-hydroxyglutaryl-[acp]-methyl-ester:NADP+ oxidoreductase, EC 1.1.1.100
   H(+) + NADPH + 3-Ketoglutaryl-[acp] methyl ester <=> NADP(+) + 3-Hydroxyglutaryl-[acp] methyl ester  (intracellular)
   Genes: MAF_02430 or MAF_13740 or MAF_35150 or MAF_35710
   KEGG R10116

10. 3-hydroxypimeloyl-[acp]-methyl-ester:NADP+ oxidoreductase, EC 1.1.1.100
   H(+) + NADPH + 3-Ketopimeloyl-[acp] methyl ester <=> NADP(+) + 3-Hydroxypimeloyl-[acp] methyl ester  (intracellular)
   Genes: MAF_02430 or MAF_13740 or MAF_35150 or MAF_35710
   KEGG R10120

Genes: MAF_32900, MAF_16010, MAF_15970, MetaCyc_GJCK_1613_MONOMER, MAF_15950, MetaCyc_GJCK_1611_MONOMER, MAF_00320, MAF_15960, MetaCyc_GJCK_35_MONOMER, MetaCyc_GJCK_1612_MONOMER, MAF_02430, MAF_13740, MAF_35150, MAF_35710

Subsystem: Biotin metabolism